tRNA charging in Blautia obeum ATCC 29174
Subsystem of Generated by homology with MetaCyc database (JunGeng/Microbiota-D3), a genome-scale metabolic model of Blautia obeum ATCC 29174. It holds 17 reactions and 17 genes.

- ATP + L-lysine + LYS-tRNAs → AMP + Charged-LYS-tRNAs + diphosphate in the system. lysinemdashtRNA ligase (EC 6.1.1.6), encoded by lysS.
- ATP + L-valine + VAL-tRNAs → AMP + Charged-VAL-tRNAs + diphosphate in the system. valinemdashtRNA ligase (EC 6.1.1.9), encoded by NQ503_RS12980.
- ATP + L-threonine + THR-tRNAs → AMP + Charged-THR-tRNAs + diphosphate in the system. threoninemdashtRNA ligase (EC 6.1.1.3), encoded by WP_005428597.1.
- ATP + L-glutamate + GLT-tRNAs → AMP + Charged-GLT-tRNAs + diphosphate in the system. glutamatemdashtRNA ligase;glutamyl-tRNAGlu synthetase (EC 6.1.1.17), encoded by gltX.
- L-asparagine + ASN-tRNAs + ATP → AMP + Charged-ASN-tRNAs + diphosphate in the system. asparaginemdashtRNA ligase;asparaginyl-tRNA synthetase (EC 6.1.1.22), encoded by asnS.
- ATP + ALA-tRNAs + L-methionine → AMP + Charged-MET-tRNAs + diphosphate in the system. methioninemdashtRNA ligase (EC 6.1.1.10), encoded by metG.
- ATP + L-isoleucine + ILE-tRNAs → AMP + Charged-ILE-tRNAs + diphosphate in the system. isoleucinemdashtRNA ligase (EC 6.1.1.5), encoded by ileS.
- ATP + L-tryptophan + TRP-tRNAs → AMP + Charged-TRP-tRNAs + diphosphate in the system. tryptophanmdashtRNA ligase (EC 6.1.1.2), encoded by trpS.
- ATP + L-glutamine + GLN-tRNAs → AMP + Charged-GLN-tRNAs + diphosphate in the system. glutaminyl-tRNA synthetase;glutaminemdashtRNA ligase (EC 6.1.1.18), encoded by NQ503_RS06345.
- ASP-tRNAs + ATP + L-aspartate → AMP + Charged-ASP-tRNAs + diphosphate in the system. aspartyl-tRNAAsp synthetase;aspartatemdashtRNA ligase;aspartyl-tRNA synthetase (EC 6.1.1.12), encoded by aspS or aspS.
- ATP + ALA-tRNAs + L-methionine → AMP + L-methionyl-tRNA(fMet) + diphosphate in the system. methioninemdashtRNA ligase (EC 6.1.1.10), encoded by metG.
- ATP + L-phenylalanine + PHE-tRNAs → AMP + Charged-PHE-tRNAs + diphosphate in the system. phenylalaninemdashtRNA ligase (EC 6.1.1.20), encoded by pheT or pheS.
- ATP + L-leucine + LEU-tRNAs → AMP + Charged-LEU-tRNAs + diphosphate in the system. leucinemdashtRNA ligase (EC 6.1.1.4), encoded by leuS.
- ATP + L-tyrosine + TYR-tRNAs → AMP + Charged-TYR-tRNAs + diphosphate in the system. tyrosinemdashtRNA ligase (EC 6.1.1.1), encoded by tyrS.
- ATP + L-serine + SER-tRNAs → AMP + Charged-SER-tRNAs + diphosphate in the system. L-serine:tRNASer ligase (AMP-forming);seryl-tRNAser synthetase (EC 6.1.1.11), encoded by serS.
- ATP + L-cysteine + CYS-tRNAs → AMP + Charged-CYS-tRNAs + diphosphate in the system. cysteinemdashtRNA ligase (EC 6.1.1.16), encoded by cysS.
- L-arginine + ARG-tRNAs + ATP → AMP + Charged-ARG-tRNAs + diphosphate in the system. argininemdashtRNA ligase (EC 6.1.1.19), encoded by WP_005426452.1.

Genes: lysS, NQ503_RS12980, WP_005428597.1, gltX, asnS, metG, ileS, trpS, NQ503_RS06345, aspS, pheT, pheS, leuS, tyrS, serS, cysS, WP_005426452.1